One subsystem of Clostridium beijerinckii NCIMB 8052 (jmcamza/biotech-strains-gems), a genome-scale metabolic model of Clostridium beijerinckii NCIMB 8052: 105 reactions and 17 genes.
The model file names no subsystems; reactions are grouped by the subsystem or pathway that their identifiers have in BiGG, VMH, KEGG or MetaCyc, so a group may be only a fragment of its pathway.

1. Acyl-(acyl carrier protein):phosphate acyltransferase (C14:1)
   H+ + Phosphate + Cis-tetradec-7-enoyl-[acyl-carrier protein] (n-C14:1) → Acyl carrier protein + Tetradecanoyl-phosphate (n-C14:1)  (cytosol)

2. Acyl-phosphate:glycerol-3-phosphate acyltransferase (C14:1)
   Glycerol 3-phosphate + Tetradecanoyl-phosphate (n-C14:1) → 1-tetradec-7-enoyl-sn-glycerol 3-phosphate + H+ + Phosphate  (cytosol)
   Genes: plsY

3. 1-tetradec-7-enoyl-sn-glycerol 3-phosphate O-acyltransferase (n-C14:1), EC 2.3.1.51
   1-tetradec-7-enoyl-sn-glycerol 3-phosphate + Cis-tetradec-7-enoyl-[acyl-carrier protein] (n-C14:1) → Acyl carrier protein + 1,2-ditetradec-7-enoyl-sn-glycerol 3-phosphate  (cytosol)

4. CDP-diacylglycerol synthetase (n-C14:1), EC 2.7.7.41
   CTP + H+ + 1,2-ditetradec-7-enoyl-sn-glycerol 3-phosphate → CDP-1,2-ditetradec-7-enoylglycerol + Diphosphate  (cytosol)
   Genes: KDJ94_RS06390

5. Phosphatidylglycerol synthase (n-C14:1)
   CDP-1,2-ditetradec-7-enoylglycerol + Glycerol 3-phosphate → CMP + H+ + Phosphatidylglycerophosphate (ditetradec-7-enoyl, n-C14:1)  (cytosol)

6. Aldose reductase (acetol)
   Acetol + H+ + Nicotinamide adenine dinucleotide - reduced → (R)-Propane-1,2-diol + Nicotinamide adenine dinucleotide  (cytosol)
   Genes: KDJ94_RS11630

7. Diacylglycerol kinase (n-C12:0)
   1,2-Diacyl-sn-glycerol (didodecanoyl, n-C12:0) + ATP → ADP + H+ + 1,2-didodecanoyl-sn-glycerol 3-phosphate  (cytosol)
   Genes: KDJ94_RS04630

8. CDP-diacylglycerol synthetase (n-C12:0), EC 2.7.7.41
   CTP + H+ + 1,2-didodecanoyl-sn-glycerol 3-phosphate → CDP-1,2-didodecanoylglycerol + Diphosphate  (cytosol)
   Genes: KDJ94_RS06390 or KDJ94_RS06445

9. Phosphatidylglycerol synthase (n-C12:0), EC 2.7.8.5
   CDP-1,2-didodecanoylglycerol + Glycerol 3-phosphate → CMP + H+ + Phosphatidylglycerophosphate (didodecanoyl, n-C12:0)  (cytosol)
   Genes: pgsA

10. Phosphatidylserine syntase (n-C12:0), EC 2.7.8.8
   CDP-1,2-didodecanoylglycerol + L-Serine → CMP + H+ + Phosphatidylserine (didodecanoyl, n-C12:0)  (cytosol)
   Genes: pssA

11. Phosphatidylserine decarboxylase (n-C12:0), EC 4.1.1.65
   H+ + Phosphatidylserine (didodecanoyl, n-C12:0) → CO2 + Phosphatidylethanolamine (didodecanoyl, n-C12:0)  (cytosol)
   Genes: KDJ94_RS00140

12. Diacylglycerol kinase (n-C14:0)
   1,2-Diacyl-sn-glycerol (ditetradecanoyl, n-C14:0) + ATP → ADP + H+ + 1,2-ditetradecanoyl-sn-glycerol 3-phosphate  (cytosol)
   Genes: KDJ94_RS04630

13. CDP-diacylglycerol synthetase (n-C14:0), EC 2.7.7.41
   CTP + H+ + 1,2-ditetradecanoyl-sn-glycerol 3-phosphate → CDP-1,2-ditetradecanoylglycerol + Diphosphate  (cytosol)
   Genes: KDJ94_RS06390 or KDJ94_RS06445

14. Phosphatidylglycerol synthase (n-C14:0)
   CDP-1,2-ditetradecanoylglycerol + Glycerol 3-phosphate → CMP + H+ + Phosphatidylglycerophosphate (ditetradecanoyl, n-C14:0)  (cytosol)
   Genes: pgsA

15. Phosphatidylserine syntase (n-C14:0)
   CDP-1,2-ditetradecanoylglycerol + L-Serine → CMP + H+ + Phosphatidylserine (ditetradecanoyl, n-C14:0)  (cytosol)
   Genes: pssA

16. Phosphatidylserine decarboxylase (n-C14:0)
   H+ + Phosphatidylserine (ditetradecanoyl, n-C14:0) → CO2 + Phosphatidylethanolamine (ditetradecanoyl, n-C14:0)  (cytosol)
   Genes: KDJ94_RS00140

17. Diacylglycerol kinase (n-C16:0), EC 2.7.1.107
   1,2-Diacyl-sn-glycerol (dihexadecanoyl, n-C16:0) + ATP → ADP + H+ + 1,2-dihexadecanoyl-sn-glycerol 3-phosphate  (cytosol)
   Genes: KDJ94_RS04630

18. CDP-diacylglycerol synthetase (n-C16:0), EC 2.7.7.41
   CTP + H+ + 1,2-dihexadecanoyl-sn-glycerol 3-phosphate → CDP-1,2-dihexadecanoylglycerol + Diphosphate  (cytosol)
   Genes: KDJ94_RS06390 or KDJ94_RS06445

19. Phosphatidylglycerol synthase (n-C16:0), EC 2.7.8.5
   CDP-1,2-dihexadecanoylglycerol + Glycerol 3-phosphate → CMP + H+ + Phosphatidylglycerophosphate (dihexadecanoyl, n-C16:0)  (cytosol)
   Genes: pgsA

20. Phosphatidylserine syntase (n-C16:0), EC 2.7.8.8
   CDP-1,2-dihexadecanoylglycerol + L-Serine → CMP + H+ + Phosphatidylserine (dihexadecanoyl, n-C16:0)  (cytosol)
   Genes: pssA

21. Phosphatidylserine decarboxylase (n-C16:0), EC 4.1.1.65
   H+ + Phosphatidylserine (dihexadecanoyl, n-C16:0) → CO2 + Phosphatidylethanolamine (dihexadecanoyl, n-C16:0)  (cytosol)
   Genes: KDJ94_RS00140

22. Diacylglycerol kinase (n-C16:1)
   1,2-Diacyl-sn-glycerol (dihexadec-9-enoyl, n-C16:1) + ATP → ADP + H+ + 1,2-dihexadec-9-enoyl-sn-glycerol 3-phosphate  (cytosol)
   Genes: KDJ94_RS04630

23. CDP-diacylglycerol synthetase (n-C16:1), EC 2.7.7.41
   CTP + H+ + 1,2-dihexadec-9-enoyl-sn-glycerol 3-phosphate → CDP-1,2-dihexadec-9-enoylglycerol + Diphosphate  (cytosol)
   Genes: KDJ94_RS06390 or KDJ94_RS06445

24. Phosphatidylglycerol synthase (n-C16:1), EC 2.7.8.5
   CDP-1,2-dihexadec-9-enoylglycerol + Glycerol 3-phosphate → CMP + H+ + Phosphatidylglycerophosphate (dihexadec-9-enoyl, n-C16:1)  (cytosol)
   Genes: pgsA

25. Phosphatidylserine syntase (n-C16:1), EC 2.7.8.8
   CDP-1,2-dihexadec-9-enoylglycerol + L-Serine → CMP + H+ + Phosphatidylserine (dihexadec-9-enoyl, n-C16:1)  (cytosol)
   Genes: pssA

26. Phosphatidylserine decarboxylase (n-C16:1), EC 4.1.1.65
   H+ + Phosphatidylserine (dihexadec-9-enoyl, n-C16:1) → CO2 + Phosphatidylethanolamine (dihexadec-9enoyl, n-C16:1)  (cytosol)
   Genes: KDJ94_RS00140

27. Diacylglycerol kinase (n-C18:0)
   1,2-Diacyl-sn-glycerol (dioctadecanoyl, n-C18:0) + ATP → ADP + H+ + 1,2-dioctadecanoyl-sn-glycerol 3-phosphate  (cytosol)
   Genes: KDJ94_RS04630

28. CDP-diacylglycerol synthetase (n-C18:0), EC 2.7.7.41
   CTP + H+ + 1,2-dioctadecanoyl-sn-glycerol 3-phosphate → CDP-1,2-dioctadecanoylglycerol + Diphosphate  (cytosol)
   Genes: KDJ94_RS06390 or KDJ94_RS06445

29. Phosphatidylglycerol synthase (n-C18:0), EC 2.7.8.5
   CDP-1,2-dioctadecanoylglycerol + Glycerol 3-phosphate → CMP + H+ + Phosphatidylglycerophosphate (dioctadecanoyl, n-C18:0)  (cytosol)
   Genes: pgsA

30. Phosphatidylserine syntase (n-C18:0), EC 2.7.8.8
   CDP-1,2-dioctadecanoylglycerol + L-Serine → CMP + H+ + Phosphatidylserine (dioctadecanoyl, n-C18:0)  (cytosol)
   Genes: pssA

31. Phosphatidylserine decarboxylase (n-C18:0), EC 4.1.1.65
   H+ + Phosphatidylserine (dioctadecanoyl, n-C18:0) → CO2 + Phosphatidylethanolamine (dioctadecanoyl, n-C18:0)  (cytosol)
   Genes: KDJ94_RS00140

32. Diacylglycerol kinase (n-C18:1)
   1,2-Diacyl-sn-glycerol (dioctadec-11-enoyl, n-C18:1) + ATP → ADP + H+ + 1,2-dioctadec-11-enoyl-sn-glycerol 3-phosphate  (cytosol)
   Genes: KDJ94_RS04630

33. CDP-diacylglycerol synthetase (n-C18:1), EC 2.7.7.41
   CTP + H+ + 1,2-dioctadec-11-enoyl-sn-glycerol 3-phosphate → CDP-1,2-dioctadec-11-enoylglycerol + Diphosphate  (cytosol)
   Genes: KDJ94_RS06390 or KDJ94_RS06445

34. Phosphatidylglycerol synthase (n-C18:1), EC 2.7.8.5
   CDP-1,2-dioctadec-11-enoylglycerol + Glycerol 3-phosphate → CMP + H+ + Phosphatidylglycerophosphate (dioctadec-11-enoyl, n-C18:1)  (cytosol)
   Genes: pgsA

35. Phosphatidylserine syntase (n-C18:1), EC 2.7.8.8
   CDP-1,2-dioctadec-11-enoylglycerol + L-Serine → CMP + H+ + Phosphatidylserine (dioctadec-11-enoyl, n-C18:1)  (cytosol)
   Genes: pssA

36. Phosphatidylserine decarboxylase (n-C18:1), EC 4.1.1.65
   H+ + Phosphatidylserine (dioctadec-11-enoyl, n-C18:1) → CO2 + Phosphatidylethanolamine (dioctadec-11-enoyl, n-C18:1)  (cytosol)
   Genes: KDJ94_RS00140

37. Lysophospholipase L2 (2-acylglycerophosphoethanolamine, n-C12:0)
   2-Acyl-sn-glycero-3-phosphoethanolamine (n-C12:0) + H2O → Dodecanoate (n-C12:0) + Sn-Glycero-3-phosphoethanolamine + H+  (cytosol)
   Genes: KDJ94_RS11235

38. 2-acyl-glycerophospho-ethanolamine acyltransferase (n-C12:0)
   2-Acyl-sn-glycero-3-phosphoethanolamine (n-C12:0) + ATP + Dodecanoate (n-C12:0) → AMP + Phosphatidylethanolamine (didodecanoyl, n-C12:0) + Diphosphate  (cytosol)
   Genes: KDJ94_RS03790

39. 2-acyl-glycerophospho-glycerol acyltransferase (n-C12:0)
   2-Acyl-sn-glycero-3-phosphoglycerol (n-C12:0) + ATP + Dodecanoate (n-C12:0) → AMP + Phosphatidylglycerol (didodecanoyl, n-C12:0) + Diphosphate  (cytosol)
   Genes: KDJ94_RS03790

40. Glycerophosphodiester phosphodiesterase (Glycerophosphoethanolamine), EC 3.1.4.46
   Sn-Glycero-3-phosphoethanolamine + H2O → Ethanolamine + Glycerol 3-phosphate + H+  (cytosol)
   Genes: KDJ94_RS24660

41. Glycerol-3-phosphate acyltransferase (C12:0), EC 2.3.1.15
   Dodecanoyl-ACP (n-C12:0ACP) + Glycerol 3-phosphate → 1-dodecanoyl-sn-glycerol 3-phosphate + Acyl carrier protein  (cytosol)
   Genes: plsX

42. 1-tetradecanoyl-sn-glycerol 3-phosphate O-acyltransferase (n-C12:0), EC 2.3.1.51
   1-dodecanoyl-sn-glycerol 3-phosphate + Dodecanoyl-ACP (n-C12:0ACP) → Acyl carrier protein + 1,2-didodecanoyl-sn-glycerol 3-phosphate  (cytosol)
   Genes: KDJ94_RS03260 or KDJ94_RS26355

43. Glycerol-3-phosphate acyltransferase (C14:0), EC 2.3.1.15
   Glycerol 3-phosphate + Myristoyl-ACP (n-C14:0ACP) → 1-tetradecanoyl-sn-glycerol 3-phosphate + Acyl carrier protein  (cytosol)
   Genes: plsX

44. 1-tetradecanoyl-sn-glycerol 3-phosphate O-acyltransferase (n-C14:0), EC 2.3.1.51
   1-tetradecanoyl-sn-glycerol 3-phosphate + Myristoyl-ACP (n-C14:0ACP) → Acyl carrier protein + 1,2-ditetradecanoyl-sn-glycerol 3-phosphate  (cytosol)
   Genes: KDJ94_RS03260 or KDJ94_RS26355

45. Glycerol-3-phosphate acyltransferase (C16:0), EC 2.3.1.15
   Glycerol 3-phosphate + Palmitoyl-ACP (n-C16:0ACP) → 1-hexadecanoyl-sn-glycerol 3-phosphate + Acyl carrier protein  (cytosol)
   Genes: plsX or plsY

46. 1-hexadecanoyl-sn-glycerol 3-phosphate O-acyltransferase (n-C16:0), EC 2.3.1.51
   1-hexadecanoyl-sn-glycerol 3-phosphate + Palmitoyl-ACP (n-C16:0ACP) → Acyl carrier protein + 1,2-dihexadecanoyl-sn-glycerol 3-phosphate  (cytosol)
   Genes: KDJ94_RS03260 or KDJ94_RS26355

47. Glycerol-3-phosphate acyltransferase (C16:1), EC 2.3.1.15
   Glycerol 3-phosphate + Cis-hexadec-9-enoyl-[acyl-carrier protein] (n-C16:1) → 1-hexadec-9-enoyl-sn-glycerol 3-phosphate + Acyl carrier protein  (cytosol)
   Genes: plsX or plsY

48. 1-hexadec-7-enoyl-sn-glycerol 3-phosphate O-acyltransferase (n-C16:1), EC 2.3.1.51
   1-hexadec-9-enoyl-sn-glycerol 3-phosphate + Cis-hexadec-9-enoyl-[acyl-carrier protein] (n-C16:1) → Acyl carrier protein + 1,2-dihexadec-9-enoyl-sn-glycerol 3-phosphate  (cytosol)
   Genes: KDJ94_RS03260 or KDJ94_RS26355

49. Glycerol-3-phosphate acyltransferase (C18:0), EC 2.3.1.15
   Glycerol 3-phosphate + Octadecanoyl-ACP (n-C18:0ACP) → 1-octadecanoyl-sn-glycerol 3-phosphate + Acyl carrier protein  (cytosol)
   Genes: plsX or plsY

50. 1-octadecanoyl-sn-glycerol 3-phosphate O-acyltransferase (n-C18:0), EC 2.3.1.51
   1-octadecanoyl-sn-glycerol 3-phosphate + Octadecanoyl-ACP (n-C18:0ACP) → Acyl carrier protein + 1,2-dioctadecanoyl-sn-glycerol 3-phosphate  (cytosol)
   Genes: KDJ94_RS03260 or KDJ94_RS26355

51. Glycerol-3-phosphate acyltransferase (C18:1), EC 2.3.1.15
   Glycerol 3-phosphate + Cis-octadec-11-enoyl-[acyl-carrier protein] (n-C18:1) → 1-octadec-11-enoyl-sn-glycerol 3-phosphate + Acyl carrier protein  (cytosol)
   Genes: plsX or plsY

52. 1-octadec-7-enoyl-sn-glycerol 3-phosphate O-acyltransferase (n-C18:1), EC 2.3.1.51
   1-octadec-11-enoyl-sn-glycerol 3-phosphate + Cis-octadec-11-enoyl-[acyl-carrier protein] (n-C18:1) → Acyl carrier protein + 1,2-dioctadec-11-enoyl-sn-glycerol 3-phosphate  (cytosol)
   Genes: KDJ94_RS03260 or KDJ94_RS26355

53. Glycerol-3-phosphate dehydrogenase (NAD), EC 1.1.1.94
   Glycerol 3-phosphate + Nicotinamide adenine dinucleotide ⇌ Dihydroxyacetone phosphate + H+ + Nicotinamide adenine dinucleotide - reduced  (cytosol)
   Genes: KDJ94_RS13240 or KDJ94_RS23585

54. Lysophospholipase L2 (2-acylglycerophosphoethanolamine, n-C14:0)
   2-Acyl-sn-glycero-3-phosphoethanolamine (n-C14:0) + H2O → Sn-Glycero-3-phosphoethanolamine + H+ + Tetradecanoate (n-C14:0)  (cytosol)
   Genes: KDJ94_RS11235

55. 2-acyl-glycerophospho-ethanolamine acyltransferase (n-C14:0)
   2-Acyl-sn-glycero-3-phosphoethanolamine (n-C14:0) + ATP + Tetradecanoate (n-C14:0) → AMP + Phosphatidylethanolamine (ditetradecanoyl, n-C14:0) + Diphosphate  (cytosol)
   Genes: KDJ94_RS03790

56. 2-acyl-glycerophospho-glycerol acyltransferase (n-C14:0)
   2-Acyl-sn-glycero-3-phosphoglycerol (n-C14:0) + ATP + Tetradecanoate (n-C14:0) → AMP + Phosphatidylglycerol (ditetradecanoyl, n-C14:0) + Diphosphate  (cytosol)
   Genes: KDJ94_RS03790

57. Lysophospholipase L2 (2-acylglycerophosphoethanolamine, n-C16:0), EC 3.1.1.5
   2-Acyl-sn-glycero-3-phosphoethanolamine (n-C16:0) + H2O → Sn-Glycero-3-phosphoethanolamine + H+ + Hexadecanoate (n-C16:0)  (cytosol)
   Genes: KDJ94_RS11235 or KDJ94_RS24330

58. 2-acyl-glycerophospho-ethanolamine acyltransferase (n-C16:0), EC 2.3.1.40
   2-Acyl-sn-glycero-3-phosphoethanolamine (n-C16:0) + ATP + Hexadecanoate (n-C16:0) → AMP + Phosphatidylethanolamine (dihexadecanoyl, n-C16:0) + Diphosphate  (cytosol)
   Genes: KDJ94_RS03790

59. 2-acyl-glycerophospho-glycerol acyltransferase (n-C16:0)
   2-Acyl-sn-glycero-3-phosphoglycerol (n-C16:0) + ATP + Hexadecanoate (n-C16:0) → AMP + Phosphatidylglycerol (dihexadecanoyl, n-C16:0) + Diphosphate  (cytosol)
   Genes: KDJ94_RS03790

60. Lysophospholipase L2 (2-acylglycerophosphoethanolamine, n-C16:1)
   2-Acyl-sn-glycero-3-phosphoethanolamine (n-C16:1) + H2O → Sn-Glycero-3-phosphoethanolamine + H+ + Hexadecenoate (n-C16:1)  (cytosol)
   Genes: KDJ94_RS11235

61. 2-acyl-glycerophospho-ethanolamine acyltransferase (n-C16:1)
   2-Acyl-sn-glycero-3-phosphoethanolamine (n-C16:1) + ATP + Hexadecenoate (n-C16:1) → AMP + Phosphatidylethanolamine (dihexadec-9enoyl, n-C16:1) + Diphosphate  (cytosol)
   Genes: KDJ94_RS03790

62. 2-acyl-glycerophospho-glycerol acyltransferase (n-C16:1)
   2-Acyl-sn-glycero-3-phosphoglycerol (n-C16:1) + ATP + Hexadecenoate (n-C16:1) → AMP + Phosphatidylglycerol (dihexadec-9-enoyl, n-C16:1) + Diphosphate  (cytosol)
   Genes: KDJ94_RS03790

63. Lysophospholipase L2 (2-acylglycerophosphoethanolamine, n-C18:0), EC 3.1.1.5
   2-Acyl-sn-glycero-3-phosphoethanolamine (n-C18:0) + H2O → Sn-Glycero-3-phosphoethanolamine + H+ + Octadecanoate (n-C18:0)  (cytosol)
   Genes: KDJ94_RS11235 or KDJ94_RS24330

64. 2-acyl-glycerophospho-glycerol acyltransferase (n-C18:0)
   2-Acyl-sn-glycero-3-phosphoglycerol (n-C18:0) + ATP + Octadecanoate (n-C18:0) → AMP + Phosphatidylglycerol (dioctadecanoyl, n-C18:0) + Diphosphate  (cytosol)
   Genes: KDJ94_RS03790

65. Lysophospholipase L2 (2-acylglycerophosphoethanolamine, n-C18:1)
   2-Acyl-sn-glycero-3-phosphoethanolamine (n-C18:1) + H2O → Sn-Glycero-3-phosphoethanolamine + H+ + Octadecenoate (n-C18:1)  (cytosol)
   Genes: KDJ94_RS11235

66. 2-acyl-glycerophospho-ethanolamine acyltransferase (n-C18:1)
   2-Acyl-sn-glycero-3-phosphoethanolamine (n-C18:1) + ATP + Octadecenoate (n-C18:1) → AMP + Phosphatidylethanolamine (dioctadec-11-enoyl, n-C18:1) + Diphosphate  (cytosol)
   Genes: KDJ94_RS03790

67. 2-acyl-glycerophospho-glycerol acyltransferase (n-C18:1)
   2-Acyl-sn-glycero-3-phosphoglycerol (n-C18:1) + ATP + Octadecenoate (n-C18:1) → AMP + Phosphatidylglycerol (dioctadec-11-enoyl, n-C18:1) + Diphosphate  (cytosol)
   Genes: KDJ94_RS03790

68. Lysophospholipase L2 (2-acylglycerophosphoglycerol, n-C12:0)
   2-Acyl-sn-glycero-3-phosphoglycerol (n-C12:0) + H2O → Dodecanoate (n-C12:0) + Glycerophosphoglycerol + H+  (cytosol)
   Genes: KDJ94_RS11235

69. Glycerophosphodiester phosphodiesterase (Glycerophosphoglycerol), EC 3.1.4.46
   Glycerophosphoglycerol + H2O → Glycerol + Glycerol 3-phosphate + H+  (cytosol)
   Genes: KDJ94_RS24660

70. Lysophospholipase L2 (2-acylglycerophosphoglycerol, n-C14:0)
   2-Acyl-sn-glycero-3-phosphoglycerol (n-C14:0) + H2O → Glycerophosphoglycerol + H+ + Tetradecanoate (n-C14:0)  (cytosol)
   Genes: KDJ94_RS11235

71. Lysophospholipase L2 (2-acylglycerophosphoglycerol, n-C14:1)
   2-Acyl-sn-glycero-3-phosphoglycerol (n-C14:1) + H2O → Glycerophosphoglycerol + H+ + Tetradecenoate (n-C14:1)  (cytosol)
   Genes: KDJ94_RS11235

72. 2-acyl-glycerophospho-ethanolamine acyltransferase (n-C14:1)
   2-Acyl-sn-glycero-3-phosphoethanolamine (n-C14:1) + ATP + Tetradecenoate (n-C14:1) → AMP + Phosphatidylethanolamine (ditetradec-7-enoyl, n-C14:1) + Diphosphate  (cytosol)
   Genes: KDJ94_RS03790

73. 2-acyl-glycerophospho-glycerol acyltransferase (n-C14:1)
   2-Acyl-sn-glycero-3-phosphoglycerol (n-C14:1) + ATP + Tetradecenoate (n-C14:1) → AMP + Phosphatidylglycerol (ditetradec-7-enoyl, n-C14:1) + Diphosphate  (cytosol)
   Genes: KDJ94_RS03790

74. Lysophospholipase L2 (2-acylglycerophosphoglycerol, n-C16:0)
   2-Acyl-sn-glycero-3-phosphoglycerol (n-C16:0) + H2O → Glycerophosphoglycerol + H+ + Hexadecanoate (n-C16:0)  (cytosol)
   Genes: KDJ94_RS11235

75. Lysophospholipase L2 (2-acylglycerophosphoglycerol, n-C16:1)
   2-Acyl-sn-glycero-3-phosphoglycerol (n-C16:1) + H2O → Glycerophosphoglycerol + H+ + Hexadecenoate (n-C16:1)  (cytosol)
   Genes: KDJ94_RS11235

76. Lysophospholipase L2 (2-acylglycerophosphoglycerol, n-C18:0)
   2-Acyl-sn-glycero-3-phosphoglycerol (n-C18:0) + H2O → Glycerophosphoglycerol + H+ + Octadecanoate (n-C18:0)  (cytosol)
   Genes: KDJ94_RS11235

77. Lysophospholipase L2 (2-acylglycerophosphoglycerol, n-C18:1)
   2-Acyl-sn-glycero-3-phosphoglycerol (n-C18:1) + H2O → Glycerophosphoglycerol + H+ + Octadecenoate (n-C18:1)  (cytosol)
   Genes: KDJ94_RS11235

78. Phosphatidate phosphatase (periplasmic, n-C12:0)
   H2O + 1,2-didodecanoyl-sn-glycerol 3-phosphate → 1,2-Diacyl-sn-glycerol (didodecanoyl, n-C12:0) + Phosphate  (periplasm)

79. Phosphatidate phosphatase (periplasmic, n-C14:0)
   H2O + 1,2-ditetradecanoyl-sn-glycerol 3-phosphate → 1,2-Diacyl-sn-glycerol (ditetradecanoyl, n-C14:0) + Phosphate  (periplasm)

80. Phosphatidate phosphatase (periplasmic, n-C16:0), EC 3.1.3.4
   H2O + 1,2-dihexadecanoyl-sn-glycerol 3-phosphate → 1,2-Diacyl-sn-glycerol (dihexadecanoyl, n-C16:0) + Phosphate  (periplasm)

81. Phosphatidate phosphatase (periplasmic, n-C16:1)
   H2O + 1,2-dihexadec-9-enoyl-sn-glycerol 3-phosphate → 1,2-Diacyl-sn-glycerol (dihexadec-9-enoyl, n-C16:1) + Phosphate  (periplasm)

82. Phosphatidate phosphatase (periplasmic, n-C18:0)
   H2O + 1,2-dioctadecanoyl-sn-glycerol 3-phosphate → 1,2-Diacyl-sn-glycerol (dioctadecanoyl, n-C18:0) + Phosphate  (periplasm)

83. Phosphatidate phosphatase (periplasmic, n-C18:1)
   H2O + 1,2-dioctadec-11-enoyl-sn-glycerol 3-phosphate → 1,2-Diacyl-sn-glycerol (dioctadec-11-enoyl, n-C18:1) + Phosphate  (periplasm)

84. Phosphatidylglycerol phosphate phosphatase (periplasm, n-C14:0), EC 3.1.3.27
   H2O + Phosphatidylglycerophosphate (didodecanoyl, n-C12:0) → Phosphatidylglycerol (didodecanoyl, n-C12:0) + Phosphate  (periplasm)

85. Phospholipase A1 (phosphatidylglycerol, n-C12:0) (periplasm)
   H2O + Phosphatidylglycerol (didodecanoyl, n-C12:0) → 2-Acyl-sn-glycero-3-phosphoglycerol (n-C12:0) + Dodecanoate (n-C12:0) + H+  (periplasm)

86. Phosphatidylglycerol phosphate phosphatase (periplasm, n-C14:0)
   H2O + Phosphatidylglycerophosphate (ditetradecanoyl, n-C14:0) → Phosphatidylglycerol (ditetradecanoyl, n-C14:0) + Phosphate  (periplasm)

87. Phospholipase A1 (phosphatidylglycerol, n-C14:0) (periplasm)
   H2O + Phosphatidylglycerol (ditetradecanoyl, n-C14:0) → 2-Acyl-sn-glycero-3-phosphoglycerol (n-C14:0) + H+ + Tetradecanoate (n-C14:0)  (periplasm)

88. Phosphatidylglycerol phosphate phosphatase (periplasm, n-C14:1)
   H2O + Phosphatidylglycerophosphate (ditetradec-7-enoyl, n-C14:1) → Phosphatidylglycerol (ditetradec-7-enoyl, n-C14:1) + Phosphate  (periplasm)

89. Phospholipase A1 (phosphatidylglycerol, n-C14:1) (periplasm)
   H2O + Phosphatidylglycerol (ditetradec-7-enoyl, n-C14:1) → 2-Acyl-sn-glycero-3-phosphoglycerol (n-C14:1) + H+ + Tetradecenoate (n-C14:1)  (periplasm)

90. Phosphatidylglycerol phosphate phosphatase (periplasm, n-C16:0), EC 3.1.3.27
   H2O + Phosphatidylglycerophosphate (dihexadecanoyl, n-C16:0) → Phosphatidylglycerol (dihexadecanoyl, n-C16:0) + Phosphate  (periplasm)

91. Phospholipase A1 (phosphatidylglycerol, n-C16:0) (periplasm)
   H2O + Phosphatidylglycerol (dihexadecanoyl, n-C16:0) → 2-Acyl-sn-glycero-3-phosphoglycerol (n-C16:0) + H+ + Hexadecanoate (n-C16:0)  (periplasm)

92. Phosphatidylglycerol phosphate phosphatase (periplasm, n-C16:1), EC 3.1.3.27
   H2O + Phosphatidylglycerophosphate (dihexadec-9-enoyl, n-C16:1) → Phosphatidylglycerol (dihexadec-9-enoyl, n-C16:1) + Phosphate  (periplasm)

93. Phospholipase A1 (phosphatidylglycerol, n-C16:1) (periplasm)
   H2O + Phosphatidylglycerol (dihexadec-9-enoyl, n-C16:1) → 2-Acyl-sn-glycero-3-phosphoglycerol (n-C16:1) + H+ + Hexadecenoate (n-C16:1)  (periplasm)

94. Phosphatidylglycerol phosphate phosphatase (periplasm, n-C18:0), EC 3.1.3.27
   H2O + Phosphatidylglycerophosphate (dioctadecanoyl, n-C18:0) → Phosphatidylglycerol (dioctadecanoyl, n-C18:0) + Phosphate  (periplasm)

95. Phospholipase A1 (phosphatidylglycerol, n-C18:0) (periplasm)
   H2O + Phosphatidylglycerol (dioctadecanoyl, n-C18:0) → 2-Acyl-sn-glycero-3-phosphoglycerol (n-C18:0) + H+ + Octadecanoate (n-C18:0)  (periplasm)

96. Phosphatidylglycerol phosphate phosphatase (periplasm, n-C18:1), EC 3.1.3.27
   H2O + Phosphatidylglycerophosphate (dioctadec-11-enoyl, n-C18:1) → Phosphatidylglycerol (dioctadec-11-enoyl, n-C18:1) + Phosphate  (periplasm)

97. Phospholipase A1 (phosphatidylglycerol, n-C18:1) (periplasm)
   H2O + Phosphatidylglycerol (dioctadec-11-enoyl, n-C18:1) → 2-Acyl-sn-glycero-3-phosphoglycerol (n-C18:1) + H+ + Octadecenoate (n-C18:1)  (periplasm)

98. Phospholipase A1 (phosphatidylethanolamine, n-C12:0) (periplasm)
   H2O + Phosphatidylethanolamine (didodecanoyl, n-C12:0) → 2-Acyl-sn-glycero-3-phosphoethanolamine (n-C12:0) + Dodecanoate (n-C12:0) + H+  (periplasm)

99. Phospholipase A1 (phosphatidylethanolamine, n-C14:0) (periplasm)
   H2O + Phosphatidylethanolamine (ditetradecanoyl, n-C14:0) → 2-Acyl-sn-glycero-3-phosphoethanolamine (n-C14:0) + H+ + Tetradecanoate (n-C14:0)  (periplasm)

100. Phospholipase A1 (phosphatidylethanolamine, n-C14:1) (periplasm)
   H2O + Phosphatidylethanolamine (ditetradec-7-enoyl, n-C14:1) → 2-Acyl-sn-glycero-3-phosphoethanolamine (n-C14:1) + H+ + Tetradecenoate (n-C14:1)  (periplasm)

101. Phospholipase A1 (phosphatidylethanolamine, n-C16:0) (periplasm), EC 3.1.1.32
   H2O + Phosphatidylethanolamine (dihexadecanoyl, n-C16:0) → 2-Acyl-sn-glycero-3-phosphoethanolamine (n-C16:0) + H+ + Hexadecanoate (n-C16:0)  (periplasm)

102. Phospholipase A1 (phosphatidylethanolamine, n-C16:1) (periplasm)
   H2O + Phosphatidylethanolamine (dihexadec-9enoyl, n-C16:1) → 2-Acyl-sn-glycero-3-phosphoethanolamine (n-C16:1) + H+ + Hexadecenoate (n-C16:1)  (periplasm)

103. Phospholipase A1 (phosphatidylethanolamine, n-C18:0) (periplasm), EC 3.1.1.32
   H2O + Phosphatidylethanolamine (dioctadecanoyl, n-C18:0) → 2-Acyl-sn-glycero-3-phosphoethanolamine (n-C18:0) + H+ + Octadecanoate (n-C18:0)  (periplasm)

104. Phospholipase A1 (phosphatidylethanolamine, n-C18:1) (periplasm)
   H2O + Phosphatidylethanolamine (dioctadec-11-enoyl, n-C18:1) → 2-Acyl-sn-glycero-3-phosphoethanolamine (n-C18:1) + H+ + Octadecenoate (n-C18:1)  (periplasm)

105. Sulfite reductase
   5 H+ + 3 Nicotinamide adenine dinucleotide - reduced + Sulfite → 3 H2O + Hydrogen sulfide + 3 Nicotinamide adenine dinucleotide  (cytosol)

Genes: KDJ94_RS03790, KDJ94_RS03260, KDJ94_RS26355, KDJ94_RS11630, plsY, KDJ94_RS04630, KDJ94_RS06390, KDJ94_RS06445, plsX, KDJ94_RS13240, KDJ94_RS23585, KDJ94_RS24660, KDJ94_RS11235, KDJ94_RS24330, pgsA, KDJ94_RS00140, pssA

Subsystem: Glycerophospholipid metabolism